521097.5 (emmamglass/Bacterial_Pathogens_GENRE_Database): Folate biosynthesis
Organism: Capnocytophaga ochracea DSM 7271
13 reactions and 7 genes.
The model file names no subsystems; reactions are grouped by the subsystem or pathway that their identifiers have in BiGG, VMH, KEGG or MetaCyc, so a group may be only a fragment of its pathway.
The model names genes by KEGG entries, such as coc:Coch_0055. These are probably homologs, not this organism's own genes.

1. Gtp 8,9-Hydrolase (rxn00302_c), EC 3.5.4.16
   H2O + GTP => Formamidopyrimidine nucleoside triphosphate + H+  (cytosol)
   Genes: coc:Coch_0055 or lhg:JMUB5056_0323

2. Formamidopyrimidine Nucleoside Triphosphate Amidohydrolase (rxn03419_c), EC 3.5.4.16
   H2O + Formamidopyrimidine nucleoside triphosphate <=> 2,5-Diaminopyrimidine nucleoside triphosphate + Formate + H+  (cytosol)
   Genes: coc:Coch_0055 or lhg:JMUB5056_0323

3. 2,5-Diaminopyrimidine Nucleoside Triphosphate Mutase (rxn03421_c), EC 3.5.4.16
   2,5-Diaminopyrimidine nucleoside triphosphate <=> 2,5-Diamino-6-(5'-triphosphoryl-3',4'-trihydroxy-2'-oxopentyl)- amino-4-oxopyrimidine  (cytosol)
   Genes: coc:Coch_0055 or lhg:JMUB5056_0323

4. 2-Amino-4-Hydroxy-6-(Erythro-1,2,3-Trihydroxypropyl) Dihydropteridine Triphosphate Hydrolase (rxn03174_c), EC 3.5.4.16
   2,5-Diamino-6-(5'-triphosphoryl-3',4'-trihydroxy-2'-oxopentyl)- amino-4-oxopyrimidine => 7,8-Dihydroneopterin 3'-triphosphate + H2O  (cytosol)
   Genes: coc:Coch_0055 or lhg:JMUB5056_0323

5. 2-Amino-4-Hydroxy-6-(Erythro-1,2,3-Trihydroxypropyl) Dihydropteridine Triphosphate Phosphohydrolase (Alkaline Optimum) (rxn03167_c), EC 3.1.3.1
   3 H2O + 7,8-Dihydroneopterin 3'-triphosphate => Dihydroneopterin + 3 Phosphate + 2 H+  (cytosol)
   Genes: coc:Coch_0399

6. Dihydroneopterin Aldolase (rxn30368_c), EC 4.1.2.25
   Dihydroneopterin <=> Glycolaldehyde + 6-hydroxymethyl dihydropterin  (cytosol)
   Genes: coc:Coch_1032

7. 2-Amino-4-hydroxy-6-hydroxymethyl-7,8-dihydropteridine:4- (rxn30369_c), EC 2.5.1.15
   ABEE + 6-hydroxymethyl dihydropterin <=> H2O + Dihydropteroate  (cytosol)
   Genes: coc:Coch_2108

8. 7,8-dihydrofolate synthetase (rxn19488_c), EC 6.3.2.12, 6.3.2.17
   Dihydropteroate + ATP + L-Glutamate => ADP + Phosphate + H+ + Dihydrofolate  (cytosol)
   Genes: coc:Coch_1979

9. 2-Amino-4-Hydroxy-6-(Erythro-1,2,3-Trihydroxypropyl) Dihydropteridine Triphosphate Lyase (rxn02986_c), EC 4.2.3.12
   7,8-Dihydroneopterin 3'-triphosphate <=> Triphosphate + 6-Pyruvoyltetrahydropterin  (cytosol)
   Genes: coc:Coch_0617

10. 7,8-Dihydroneopterin 3'-Triphosphate Acetaldehyde-Lyase (6-Carboxy-5,6,7,8-Tetrahydropterin And Triphosphate-Forming) (rxn16806_c), EC 4.1.2.50
   H2O + 7,8-Dihydroneopterin 3'-triphosphate <=> 2-amino-4-oxo-3,4,5,6,7,8-hexahydropteridine-6-carboxylate + H+ + Acetaldehyde + Triphosphate  (cytosol)
   Genes: coc:Coch_0617

11. Folylpolyglutamate synthase (rxn30129_c), EC 6.3.2.17
   ATP + L-Glutamate + Tetrahydrofolate <=> THF-L-glutamate + ADP + Phosphate + H+  (cytosol)
   Genes: coc:Coch_1979

12. Tetrahydrofolyl-[Glu](n):L-glutamate gamma-ligase (ADP-forming) (rxn15454_c), EC 6.3.2.17
   ATP + L-Glutamate <=> ADP + Phosphate + THF-L-glutamate  (cytosol)
   Genes: coc:Coch_1979

13. (2-amino-4-hydroxy-7,8-dihydropteridin-6-yl)methyl-diphosphate:4-aminobenzoate 2-amino-4-hydroxydihydropteridine-6-methenyltransferase (rxn30380_c), EC 2.5.1.15
   ABEE + 2-Amino-4-hydroxy-6-hydroxymethyl-7-8-dihydropteridinediphosphate => PPi + Dihydropteroate  (cytosol)
   Genes: coc:Coch_2108